Nucleotide salvage pathway in Enterococcus faecalis UAA1180
Subsystem of AGORA2 Enterococcus faecalis UAA1180, a genome-scale metabolic model of Enterococcus faecalis UAA1180, version 2.01. It holds 4 reactions and 4 genes.

reaction | equation | compartment | EC | gene rule | PMID
Adenine Phosphoribosyltransferase | Adenine + 5-Phospho-alpha-D-ribose 1-diphosphate -> AMP + Diphosphate | cytosol | 2.4.2.7, 2.4.2.8 | UA1_RS10095 | -
Guanine Phosphoribosyltransferase | Guanine + 5-Phospho-alpha-D-ribose 1-diphosphate -> GMP + Diphosphate | cytosol | 2.4.2.22, 2.4.2.7, 2.4.2.8 | UA1_RS17560 | -
Hypoxanthine Phosphoribosyltransferase (Hypoxanthine) | Hypoxanthine + 5-Phospho-alpha-D-ribose 1-diphosphate -> IMP + Diphosphate | cytosol | 2.4.2.8 | UA1_RS17560 | -
uracil phosphoribosyltransferase | 5-Phospho-alpha-D-ribose 1-diphosphate + uracil -> Diphosphate + UMP | cytosol | 2.4.2.9 | UA1_RS10255 and (UA1_RS12835 or UA1_RS10255) | -